1196160.3 (emmamglass/PATHGENN), a genome-scale metabolic model of Listeria monocytogenes serotype 4b str. 81-0592: subsystems with one or two reactions
The model file names no subsystems; reactions are grouped by the subsystem or pathway that their identifiers have in BiGG, VMH, KEGG or MetaCyc, so a group may be only a fragment of its pathway.
The model names genes by KEGG entries, such as lmf:LMOf2365_1054. These are probably homologs, not this organism's own genes.

Biosynthesis of ansamycins
- ribose-5-phosphate + Aminofructose 6-phosphate <=> Iminoerythrose 4-phosphate + Sedoheptulose7-phosphate in the cytosol. 1-deoxy-1-imino-D-erythrose 4-phosphate synthase (EC 2.2.1.1), encoded by lmf:LMOf2365_1054 or lmf:LMOf2365_1053 or lmf:LMOf2365_1323 or lmf:LMOf2365_2640 or lmf:LMOf2365_0362 or apv:Apar_0129.
- NAD + UDP-glucose <=> NADH + UDP-3-ketoglucose + H+ in the cytosol. rxn04447, encoded by saq:Sare_1256.

Carbon fixation in photosynthetic organisms
- D-fructose-6-phosphate + Glyceraldehyde3-phosphate <=> D-Erythrose4-phosphate + D-Xylulose5-phosphate in the cytosol. Transketolase, Putative (EC 2.2.1.1), encoded by lmf:LMOf2365_1054 or lmf:LMOf2365_1053 or lmf:LMOf2365_1323 or lmf:LMOf2365_2640 or lmf:LMOf2365_0362 or apv:Apar_0129.
- Glycerone-phosphate + D-Erythrose4-phosphate <=> Sedoheptulose 1,7-bisphosphate in the cytosol. Sedoheptulose 1,7-Bisphosphate D-Glyceraldehyde-3-Phosphate-Lyase (EC 4.1.2.-, 4.1.2.13), encoded by lmf:LMOf2365_0379 or lmf:LMOf2365_2168 or lmf:LMOf2365_2167.

glycerol degradation V
- Phosphoenolpyruvate + Glycerone => Pyruvate + Glycerone-phosphate in the cytosol. Phosphoenolpyruvate:glycerone phosphotransferase (EC 2.7.1.121), encoded by stb:SGPB_0920 or lmf:LMOf2365_2675 or labt:FIU93_29430 or lmf:LMOf2365_0371 or cai:Caci_1098 or oan:Oant_4071 or lmf:LMOf2365_0367 or ssm:Spirs_2699 or lmf:LMOf2365_0368 or tpro:Ga0080559_TMP3676 or lmf:LMOf2365_2674 or lmf:LMOf2365_2676.

Lipopolysaccharide biosynthesis
- KDO + CTP => CMP-KDO + PPi + H+ in the cytosol. CTP:3-deoxy-D-manno-octulosonate cytidylyltransferase (EC 2.7.7.38), encoded by lyj:FKV23_08795.
- UDP-2,3-bis(3-hydroxytetradecanoyl)glucosamine + Lipid X <=> Lipid A disaccharide + UDP in the cytosol. Udp-2,3-Bis(3-Hydroxytetradecanoyl)Glucosamine:2,3-Bis-(3-Hydroxytetradecanoyl)-Alpha-D-Glucosaminyl-1-Phosphate 2,3-Bis(3-Hydroxytetradecanoyl)-Glucosaminyltransferase (EC 2.4.1.182), encoded by bacc:BRDCF_p905.

pyruvate fermentation to acetate and lactate I
- NAD + CoA + Pyruvate <=> NADH + CO2 + Acetyl-CoA in the cytosol. Pyruvate Dehydrogenase (EC 1.2.1.-, 1.2.1.M10, 1.2.4.1), encoded by ppan:ESD82_08245 or lmf:LMOf2365_1075 or lmf:LMOf2365_1388 or lmf:LMOf2365_1073 or lmoq:LM6179_1372 or lmoe:BN418_1273.

Ascorbate and aldarate metabolism
- L-Ascorbate + Protein N-pros-phosphohistidine <=> L-Ascorbate 6-phosphate + Protein histidine in the cytosol. rxn07486 (EC 2.7.1.69), encoded by lmt:LMRG_02194 or crn:CAR_c15250 or lmoq:LM6179_0061 or lmf:LMOf2365_2623 or bli:BL01774 or pih:UB51_09680 or sga:GALLO_2114 or blh:BaLi_c05120 or bcir:C2I06_15950.

Chloroalkane and chloroalkene degradation
- cis-3-Chloro-2-propene-1-ol + NAD <=> cis-3-Chloroallyl aldehyde + NADH + H+ in the cytosol. cis-3-Chloro-2-propene-1-ol:NAD+ oxidoreductase (EC 1.1.1.1), encoded by btw:BF38_4662 or lmf:LMOf2365_1656 or reh:H16_B1699.
- Ethyne + H2O + ATP + H+ + Reducedferredoxin <=> Ethylene + ADP + Phosphate + Oxidizedferredoxin in the cytosol. Reduced Ferredoxin:Acetylene Oxidoreductase (Atp-Hydrolysing) (EC 1.18.6.1), encoded by cad:Curi_c03680 or mig:Metig_1207.

Naphthalene degradation
- (2-Naphthyl)methanol + NAD <=> 2-Naphthaldehyde + NADH + H+ in the cytosol. Alcohol:Nad+ Oxidoreductase (EC 1.1.1.1), encoded by btw:BF38_4662 or lmf:LMOf2365_1656 or reh:H16_B1699.
- 1-Naphthalenemethanol + NAD <=> 1-Naphthaldehyde + NADH + H+ in the cytosol. 1-Hydroxymethylnaphthalene:Nad+ Oxidoreductase (EC 1.1.1.1), encoded by btw:BF38_4662 or lmf:LMOf2365_1656 or reh:H16_B1699.

Tyrosine metabolism
- 3,4-Dihydroxymandelaldehyde + NADH + H+ <=> 3,4-Dihydroxyphenylethyleneglycol + NAD in the cytosol. 3,4-Dihydroxyphenylglycolaldehyde Reductase (EC 1.1.1.1), encoded by btw:BF38_4662 or lmf:LMOf2365_1656 or reh:H16_B1699.
- 3-Fumarylpyruvate + H2O => Pyruvate + H+ + Fumarate in the cytosol. 3-Fumarylpyruvate Fumarylhydrolase (EC 3.7.1.-, 3.7.1.20, 3.7.1.5), encoded by siv:SSIL_3715.

Retinol metabolism
- Retinol + NAD <=> Retinal + NADH + H+ in the cytosol. Retinol Dehydrogenase (EC 1.1.1.1, 1.1.1.105), encoded by btw:BF38_4662 or reh:H16_B1699.

Cyanoamino acid metabolism
- H2O + (R)-Prunasin <=> Mandelonitrile + ALPHA-D-GLUCOSE in the cytosol. (R)-Prunasin beta-D-glucohydrolase (EC 3.2.1.118), encoded by lmf:LMOf2365_0388 or lmf:LMOf2365_1753 or now:GBF35_11770 or lmf:LMOf2365_2772 or noa:BKM31_32915.
- (R)-Prunasin + ALPHA-D-GLUCOSE <=> (R)-Amygdalin + H2O in the cytosol. amygdalin beta-glucosidase (EC 3.2.1.117), encoded by lmf:LMOf2365_0388 or lmf:LMOf2365_1753 or now:GBF35_11770 or lmf:LMOf2365_2772 or noa:BKM31_32915.

Phenylpropanoid biosynthesis
- beta-D-Glucosyl-2-coumarinate + H2O <=> 2-Coumarinate + beta-D-Glucose in the cytosol. Beta-D-Glucosyl-2-Coumarinate Glucohydrolase (EC 3.2.1.21), encoded by lmf:LMOf2365_0388 or lmf:LMOf2365_1753 or now:GBF35_11770 or lmf:LMOf2365_2772 or noa:BKM31_32915.
- 5-Hydroxyferuloyl-CoA + S-Adenosyl-L-methionine <=> Sinapoyl-CoA + S-Adenosyl-homocysteine + H+ in the cytosol. S-Adenosyl-L-Methionine:Caffeoyl-Coa 3-O-Methyltransferase (EC 2.1.1.104), encoded by bce:BC4378.

Glycosphingolipid biosynthesis - ganglio series
- GM2 + H2O <=> N-Acetyl-beta-D-galactosamine + GM3 in the cytosol. N-Acetyl-D-galactosaminyl-(N-acetylneuraminyl)-D-galactosyl-D- glucosylceramide N-acetylhexosaminohydrolase (EC 3.2.1.52), encoded by pmuc:ING2E5A_2261.

Aminoacyl-tRNA biosynthesis
- Glu-tRNA(Gln) + H2O + ATP + L-Glutamine <=> Gln-tRNA(Gln) + ADP + Phosphate + L-Glutamate + H+ in the cytosol. Glu-Trna(Gln):L-Glutamine Amido-Ligase(Adp-Forming) (EC 6.3.5.7), encoded by lmo:lmo1756 or lmf:LMOf2365_1779 or lmf:LMOf2365_1780.
- Asn-tRNA(Asn) + ADP + Phosphate + L-Glutamate + 2 H+ <=> Asp-tRNA(Asn) + H2O + ATP + L-Glutamine in the cytosol. Asp-tRNA(Asn):L-glutamine amido-ligase (ADP-forming) (EC 6.3.5.6), encoded by lmo:lmo1756 or lmf:LMOf2365_1779 or lmf:LMOf2365_1780.

superpathway of cytosolic glycolysis (plants), pyruvate dehydrogenase and TCA cycle
- NAD + CoA + 2-Oxoglutarate <=> Succinyl-CoA + NADH + CO2 in the cytosol. 2-Oxoglutarate dehydrogenase complex (EC 1.2.1.M9, 1.2.4.2, 1.8.1.4), encoded by lmf:LMOf2365_1388 or lmoe:BN418_1273.

molybdenum cofactor biosynthesis
- Molybdopterin + ATP <=> 5'-O-{[({[(5aR,8R,9aR)-2-amino-4-oxo-6-sulfanyl-7-sulfido-3,5,5a,8,9a,10-hexahydro-4H-pyrano[3,2-g]pteridin-8-yl]methoxy}phosphinato)oxy]phosphinato}adenosine + PPi in the cytosol. ATP:molybdopterin adenylyltransferase (EC 2.7.7.75), encoded by rpne:NCTC8284_03738 or lmf:LMOf2365_1069.
- Molybdate + 5'-O-{[({[(5aR,8R,9aR)-2-amino-4-oxo-6-sulfanyl-7-sulfido-3,5,5a,8,9a,10-hexahydro-4H-pyrano[3,2-g]pteridin-8-yl]methoxy}phosphinato)oxy]phosphinato}adenosine + H+ <=> Mo-molybdopterin + H2O + AMP in the cytosol. Adenylyl-Molybdopterin:Molybdate Molybdate Transferase (Amp-Forming) (EC 2.10.1.1), encoded by dsh:Dshi_3284 or aai:AARI_04680 or lmf:LMOf2365_1063 or iva:Isova_2221.

cyanate degradation
- H+ + H2CO3 <=> H2O + CO2 in the cytosol. Carbonic acid hydro-lyase (EC 4.2.1.1), encoded by alg:AQULUS_11450 or lmf:LMOf2365_0827 or asip:AQUSIP_11000.

Caprolactam degradation
- 2-Oxepanone + H2O => 6-Hydroxyhexanoate + H+ in the cytosol. epsilon-Caprolactone lactonohydrolase (EC 3.1.1.-, 3.1.1.17), encoded by dsu:Dsui_1821 or brc:BCCGELA001_30945 or lmoi:VV02_16325.
- N-Cyclohexylformamide + H+ <=> Cyclohexyl isocyanide + H2O in the cytosol. N-cyclohexylformamide hydro-lyase (EC 4.2.1.103), encoded by mmr:Mmar10_2904.

beta-alanine biosynthesis II
- ATP + CoA + Propionate => PPi + AMP + H+ + Propionyl-CoA in the cytosol. Propionate--Coa Ligase (EC 6.2.1.1, 6.2.1.17), encoded by llm:llmg_0627 or lmf:LMOf2365_2700.

citrate lyase activation
- ATP + Dephospho-CoA <=> 2'-(5''-triphosphoribosyl)-3'-dephospho-CoA + Adenine in the cytosol. Atp:3'-Dephospho-Coa 5-Triphosphoribosyltransferase (EC 2.4.2.52, 2.7.8.25), encoded by auh:AWM75_07060.

Phosphonate and phosphinate metabolism
- Demethylphosphinothricin + Acetyl-CoA <=> N-Adpt + CoA + H+ in the cytosol. acetyl-CoA:demethylphosphinothricin N-acetyltransferase (EC 2.3.1.-, 2.3.1.183), encoded by saly:E8E00_06170.

N-Glycan biosynthesis
- Dolichyl phosphate + UDP-glucose + H+ <=> Dolichyl beta-D-glucosyl phosphate + UDP in the cytosol. Dolichyl-phosphate beta-glucosyltransferase (EC 2.4.1.117), encoded by srd:SD10_15760.
- GDP-mannose + H+ + Dolichyl phosphate <=> Dolichyl phosphate D-mannose + GDP in the cytosol. GDPmannose:dolichyl-phosphate O-beta-D-mannosyltransferase (EC 2.4.1.83), encoded by nph:NP_4658A.

Lysine degradation
- 5-Oxopentanoate + H2O + NAD <=> Glutarate + NADH + 2 H+ in the cytosol. glutarate-semialdehyde:NAD+ oxidoreductase (EC 1.2.1.20), encoded by lmf:LMOf2365_0935.
- D-Lysine + 2-Oxo acid <=> 2-Oxo-6-aminocaproate + D-Amino acid in the cytosol. D-Lysine:2-oxocarboxylate aminotransferase (EC 2.6.1.21), encoded by lmf:LMOf2365_1641.

Biosynthesis of unsaturated fatty acids
- 3-Oxostearoyl-CoA + NADPH + H+ <=> 3-Hydroxystearoyl-CoA + NADP in the cytosol. rxn07573 (EC 1.1.1.-), encoded by msa:Mycsm_05052 or lmf:LMOf2365_1413 or lmn:LM5578_2009 or spoa:EQM13_17665 or euu:ADJ67_02985 or lmf:LMOf2365_2806.

Fluorobenzoate degradation
- 5-Fluoromuconolactone + H2O <=> F- + 2 H+ + Maleylacetate in the cytosol. 5-fluoromuconolactone lactonohydrolase (EC 3.1.1.45), encoded by chiz:HQ393_15120 or llu:AKJ09_01258.
- 4-Fluoromuconolactone + H2O <=> 2 H+ + F- + Maleylacetate in the cytosol. 4-fluoromuconolactone lactonohydrolase (EC 3.1.1.45), encoded by chiz:HQ393_15120 or llu:AKJ09_01258.

Isoflavonoid biosynthesis
- Vestitone + NADP <=> 2'-Hydroformononetin + NADPH + 2 H+ in the cytosol. 2',7-dihydroxy-4',5'-methylenedioxyisoflavone reductase (EC 1.3.1.45), encoded by vni:VIBNI_A1944.

enterobacterial common antigen biosynthesis
- UDP-N-acetylglucosamine + Undecaprenylphosphate <=> Undecaprenyl diphospho N-acetyl-glucosamine + UMP in the cytosol. Udp-N-Acetyl-D-Glucosamine:Undecaprenyl-Phosphate N-Acetyl-D-Glucosamine Phosphotransferase (EC 2.7.8.33), encoded by lmf:LMOf2365_0979 or lmf:LMOf2365_2492.

Synthesis and degradation of ketone bodies
- Acetoacetyl-CoA + H2O + Acetyl-CoA => HMG-CoA + CoA + H+ in the cytosol. Hydroxymethylglutaryl Coa Synthase, Mitochondrial (EC 2.3.3.10, 4.1.3.5), encoded by lmf:LMOf2365_1434.

superpathway of (Kdo)2-lipid A biosynthesis
- D-Ribulose5-phosphate <=> D-Arabinose5-phosphate in the cytosol. D-Arabinose-5-Phosphate Aldose-Ketose-Isomerase (EC 5.3.1.13), encoded by lmf:LMOf2365_0531.

Lipoic acid metabolism
- (R)-Lipoic acid + ATP => PPi + Lipoyl-AMP in the cytosol. ATP:lipoate adenylyltransferase (EC 2.7.7.63), encoded by lmf:LMOf2365_0788 or psel:GM415_17345 or lmf:LMOf2365_0952.
- Lipoyl-AMP + Apoprotein <=> Protein N6-(lipoyl)lysine + AMP + 2 H+ in the cytosol. rxn07585 (EC 2.7.7.63), encoded by lmf:LMOf2365_0788 or psel:GM415_17345 or lmf:LMOf2365_0952.

trehalose degradation I (low osmolarity)
- H2O + Trehalose 6-phosphate <=> beta-D-Glucose + beta-D-Glucose 6-phosphate in the cytosol. R06113 (EC 3.2.1.122, 3.2.1.93), encoded by lmf:LMOf2365_0879 or lmf:LMOf2365_1271.

base-degraded thiamine salvage
- NH3 + Toxopyrimidine => (4-amino-2-methylpyrimidin-5-yl)methanaminium + H2O + H+ in the cytosol. 4-amino-5-aminomethyl-2-methylpyrimidine aminohydrolase (EC 3.5.99.2), encoded by lmf:LMOf2365_0333.

superpathway of seleno-compound metabolism
- O-Acetyl-L-serine + Selenide <=> Selenocysteine + Acetate in the cytosol. O3-Acetyl-L-serine acetate-lyase (adding hydrogen sulfide) (EC 2.5.1.47), encoded by lmf:LMOf2365_0234.

Biosynthesis of siderophore group nonribosomal peptides
- H2O + Isochorismate <=> 2,3-Dihydroxy-2,3-dihydrobenzoate + Pyruvate in the cytosol. Isochorismate pyruvate-hydrolase (EC 3.3.2.1), encoded by plul:FOB45_02180.

unsaturated, even numbered fatty acid beta-oxidation
- 3-Hydroxybutanoyl-CoA <=> H2O + Crotonyl-CoA in the cytosol. Atech2 (EC 4.2.1.119, 4.2.1.17, 4.2.1.55), encoded by dex:HWD60_13890.

Steroid degradation
- 1,4-Androstadiene-3,17-dione + NADH + O2 + H+ => 9alpha-Hydroxyandrosta-1,4-diene-3,17-dione + H2O + NAD in the cytosol. Androsta-1,4-Diene-3,17-Dione,Nadh:Oxygen Oxidoreductase (9Alpha-Hydroxylating) (EC 1.14.13.142), encoded by gmr:GmarT_59890.

Ether lipid metabolism
- Plasmenylethanolamine + H2O <=> 2-Acyl-1-(1-alkenyl)-sn-glycero-3-phosphate + H+ + Aminoethanol in the cytosol. R07385 (EC 3.1.4.4), encoded by pprf:DPRO_1097.
- H2O + Plasmenylethanolamine <=> 1-Alkenyl-2-acylglycerol + H+ + Phosphoethanolamine in the cytosol. Plasmenylethanolamine ethanolamine phosphohydrolase (EC 3.1.4.3), encoded by lmox:AX24_13635.

Arachidonic acid metabolism
- 15(S)-HPETE + 2 GSH => 15(S)-HETE + H2O + Oxidized glutathione in the cytosol. Glutathione: 15-HPETE oxidoreductase (EC 1.11.1.9), encoded by lmf:LMOf2365_1004.
- 5(S)-HPETE + 2 GSH => 5-HETE + H2O + Oxidized glutathione in the cytosol. Glutathione: 5-HPETE oxidoreductase (EC 1.11.1.9), encoded by lmf:LMOf2365_1004.

Carbon fixation pathways in prokaryotes
- NADP + Propionyl-CoA <=> NADPH + H+ + Acrylyl-CoA in the cytosol. Propanoyl-Coa:Nadp+ 2-Oxidoreductase, Nucleus (EC 1.3.1.-, 1.3.1.84), encoded by lmf:LMOf2365_0791.

Sphingolipid metabolism
- Sulfatide + H2O <=> Cerebroside + Sulfate + H+ in the cytosol. Sulfatide sulfohydrolase (EC 3.1.6.1, 3.1.6.8), encoded by vir:X953_15095.

D-Arginine and D-ornithine metabolism
- D-Arginine + 2-Oxo acid <=> 2-Oxo-5-guanidinopentanoate + D-Amino acid in the cytosol. D-Arginine:2-oxoglutarate aminotransferase (EC 2.6.1.21), encoded by lmf:LMOf2365_1641.
- D-Ornithine + 2-Oxo acid <=> 2-Oxo-5-aminovalerate + D-Amino acid in the cytosol. D-Ornithine:2-oxoglutarate aminotransferase (EC 2.6.1.21), encoded by lmf:LMOf2365_1641.

Polyketide sugar unit biosynthesis
- dTDP-3-amino-3,4,6-trideoxy-alpha-D-glucose + 2 S-Adenosyl-L-methionine => dTDP-alpha-D-desosamine + 2 S-Adenosyl-homocysteine + 2 H+ in the cytosol. S-Adenosyl-L-Methionine:Dtdp-3-Amino-3,4,6-Trideoxy-Alpha-D-Glucopyranose 3-N,N-Dimethyltransferase (EC 2.1.1.234), encoded by acti:UA75_17810.

L-lysine biosynthesis I
- Pyruvate + L-Aspartate4-semialdehyde => Dihydrodipicolinate + 2 H2O + H+ in the cytosol. L-Aspartate-4-Semialdehyde Hydro-Lyase (Adding Pyruvate And Cyclizing) (EC 4.2.1.52), no gene assigned.

superpathway of fatty acid biosynthesis initiation (E. coli)
- Malonyl-acyl-carrierprotein- => CO2 + Acetyl-ACP in the cytosol. Malonyl-[Acyl-Carrier-Protein] Carboxy-Lyase (EC 2.3.1.-, 2.3.1.41, 4.1.1.-), no gene assigned.

poly(ribitol phosphate) wall teichoic acid biosynthesis I (B. subtilis)
- Undecaprenyl diphospho N-acetyl-glucosamine + UDP-N-acetyl-D-mannosamine => N-Acetyl-beta-D-mannosaminyl-1,4-N-acetyl-D- glucosaminyldiphosphoundecaprenol + UDP in the cytosol. Udp-N-Acetyl-D-Mannosamine:N-Acetyl-Beta-D-Glucosaminyldiphosphoundecaprenol Beta-1,4-N-Acetylmannosaminyltransferase (EC 2.4.1.187), no gene assigned.

rubber biosynthesis
- Isopentenyldiphosphate + Farnesyldiphosphate => trans,trans,cis-Geranylgeranyl diphosphate + PPi + H+ in the cytosol. Farnesyl Diphosphate:Isopentenyl Diphosphate Farnesyl Cistransferase (EC 2.5.1.-), no gene assigned.

iron reduction and absorption
- 2 Fe2+ [extracellular] => 2 Fe2+ [cytosol]. RXN-9458.ce, no gene assigned.

C4 photosynthetic carbon assimilation cycle, NAD-ME type
- L-Alanine [extracellular] => L-Alanine [cytosol]. L-alanine transport via diffusion (extracellular to periplasm), no gene assigned.

mixed acid fermentation
- Formate + H+ => CO2 + H2 in the cytosol. F or mate-hydrogen lyase, no gene assigned.